Glutathione metabolism in Staphylococcus epidermidis NIHLM070
Subsystem of AGORA2 Staphylococcus epidermidis NIHLM070, a genome-scale metabolic model of Staphylococcus epidermidis NIHLM070, version 2.01. It holds 4 reactions and 3 genes.

reaction | equation | compartment | EC | gene rule | PMID
AMPTASECG: Alanyl Aminopeptidase (Cys-Gly) | L-cysteinylglycine + H2O => L-cysteine + Glycine | cytosol | 3.4.11.1, 3.4.11.2, 3.4.11.23, 3.4.13.-, 3.4.13.18 | Staphylococcus_epidermidis_NIHLM070__.RAST.CDS.1859 or Staphylococcus_epidermidis_NIHLM070__.RAST.CDS.2005 or Staphylococcus_epidermidis_NIHLM070__.RAST.CDS.829 | -
GLUCYS: Gamma-Glutamylcysteine Synthetase | ATP + L-cysteine + L-glutamate => ADP + gamma-L-Glutamyl-L-cysteine + H+ + phosphate | cytosol | 6.3.2.2 | - | -
GTHS: Glutathione Synthetase | ATP + gamma-L-Glutamyl-L-cysteine + Glycine => ADP + Reduced glutathione + H+ + phosphate | cytosol | 6.3.2.3 | - | -
GGTA: Gamma-glutamyltransferase | L-cysteinylglycine + L-glutamate => Reduced glutathione + H2O | cytosol | 2.3.2.2 | - | -